One subsystem of Result_Synechocystis_iJN678 (ankueken/SCC), a genome-scale metabolic model of Synechocystis sp. PCC 6803: 9 reactions and 7 genes.

reaction | equation | compartment | EC | gene rule | PMID
4-(cytidine 5'-diphospho)-2-C-methyl-D-erythritol kinase | ATP + 4-(cytidine 5'-diphospho)-2-C-methyl-D-erythritol → ADP + H+ + 2-phospho-4-(cytidine 5'-diphospho)-2-C-methyl-D-erythritol | cytosol | 2.7.1.148 | sll0711 | -
2-C-methyl-D-erythritol 2,4-cyclodiphosphate synthase | 2-phospho-4-(cytidine 5'-diphospho)-2-C-methyl-D-erythritol → CMP + 2-C-methyl-D-erythritol 2,4-cyclodiphosphate | cytosol | 4.6.1.12 | slr1542 | -
2C-methyl-D-erythritol 2,4 cyclodiphosphate dehydratase | NADPH + 2-C-methyl-D-erythritol 2,4-cyclodiphosphate → H2O + NADP+ + 1-hydroxy-2-methyl-2-(E)-butenyl 4-diphosphate | cytosol | 1.17.7.1 | slr2136 | -
1-hydroxy-2-methyl-2-(E)-butenyl 4-diphosphate reductase (dmpp) | H+ + NADPH + 1-hydroxy-2-methyl-2-(E)-butenyl 4-diphosphate → H2O + NADP+ + Dimethylallyl diphosphate | cytosol | 1.17.1.2 | slr0348 | -
dimethylallyltranstransferase | Dimethylallyl diphosphate + Isopentenyl diphosphate → Diphosphate + Geranyl diphosphate | cytosol | 2.1.1.148 | slr0739 | -
1-hydroxy-2-methyl-2-(E)-butenyl 4-diphosphate reductase (ipdp) | H+ + NADPH + 1-hydroxy-2-methyl-2-(E)-butenyl 4-diphosphate → H2O + NADP+ + Isopentenyl diphosphate | cytosol | 1.17.1.2 | slr0348 | -
decaprenyl synthase | Farnesyl diphosphate + 7 Isopentenyl diphosphate → 7 Diphosphate + all trans Decaprenyl diphosphate | cytosol | 2.5.1.- | sll0506 | -
undecaprenyl-diphosphate synthase | Isopentenyl diphosphate + all trans Decaprenyl diphosphate → Diphosphate + Undecaprenyl diphosphate | cytosol | 2.5.1.31 | sll0506 | -
geranylgeranyl diphosphate reductase | 3 H+ + 3 NADPH + Geranylgeranyl diphosphate → 3 NADP+ + Phytyl diphosphate | cytosol | 1.3.1.83 | sll1091 | -

Genes: sll0711, slr0348, slr2136, slr1542, sll0506, slr0739, sll1091

Subsystem: Terpenoid backbone biosynthesis